Pathway: Phenylalanine, tyrosine and tryptophan biosynthesis - Pseudonocardia sp. AL041005-10
KEGG pathway psea00400
Organism: Pseudonocardia sp. AL041005-10 (Prokaryotes > Bacteria > Actinomycetota > Pseudonocardia)
Genes are placed on KEGG's reference pathway by orthology. The organism may not use every step.
Class: Metabolism > Amino acid metabolism

Tryptophan biosynthesis, chorismate => tryptophan (module M00023, partly present)
(1) Chorismate => Anthranilate. Reaction R00985 or R00986. No gene is listed for this step.
(2) Anthranilate <=> N-(5-Phospho-D-ribosyl)anthranilate. N-(5-Phospho-D-ribosyl)anthranilate + Diphosphate <=> Anthranilate + 5-Phospho-alpha-D-ribose 1-diphosphate (R01073, EC 2.4.2.18). Catalysed by anthranilate phosphoribosyltransferase: WY02_06805.
(3) N-(5-Phospho-D-ribosyl)anthranilate <=> 1-(2-Carboxyphenylamino)-1-deoxy-D-ribulose 5-phosphate (R03509, EC 5.3.1.24). Catalysed by phosphoribosylanthranilate isomerase: WY02_08915.
(4) 1-(2-Carboxyphenylamino)-1-deoxy-D-ribulose 5-phosphate <=> Indoleglycerol phosphate. 1-(2-Carboxyphenylamino)-1-deoxy-D-ribulose 5-phosphate <=> Indoleglycerol phosphate + CO2 + H2O (R03508, EC 4.1.1.48). Catalysed by indole-3-glycerol phosphate synthase: WY02_27505.
(5) Indoleglycerol phosphate <=> L-Tryptophan. L-Serine + Indoleglycerol phosphate <=> L-Tryptophan + D-Glyceraldehyde 3-phosphate + H2O (R02722, EC 4.2.1.20). Catalysed by tryptophan synthase alpha chain: WY02_17775; tryptophan synthase beta chain: WY02_17770; tryptophan synthase beta chain: WY02_03790.

Phenylalanine biosynthesis, chorismate => phenylpyruvate => phenylalanine (module M00024, partly present)
(1) Chorismate <=> Prephenate (R01715, EC 5.4.99.5). Catalysed by chorismate mutase: WY02_22095, WY02_12040; chorismate mutase: WY02_00070.
(2) Prephenate => Phenylpyruvate. Prephenate <=> Phenylpyruvate + H2O + CO2 (R01373, EC 4.2.1.51, 4.2.1.91). Catalysed by cyclohexadienyl dehydratase: WY02_02700; prephenate dehydratase: WY02_16875.
(3) Phenylpyruvate <=> L-Phenylalanine. L-Phenylalanine + 2-Oxoglutarate <=> Phenylpyruvate + L-Glutamate (R00694, EC 2.6.1.9). Catalysed by histidinol-phosphate aminotransferase: WY02_17355, WY02_27400, WY02_27905.

Tyrosine biosynthesis, chorismate => HPP => tyrosine (module M00025, partly present)
(1) Chorismate <=> Prephenate. Reaction R01715 (WY02_22095, WY02_12040, WY02_00070), as in step 1 of module M00024.
(2) Prephenate <=> 3-(4-Hydroxyphenyl)pyruvate. Prephenate + NAD+ <=> 3-(4-Hydroxyphenyl)pyruvate + CO2 + NADH + H+ (R01728, EC 1.3.1.12). Catalysed by prephenate dehydrogenase: WY02_17960.
(3) 3-(4-Hydroxyphenyl)pyruvate <=> L-Tyrosine. L-Tyrosine + 2-Oxoglutarate <=> 3-(4-Hydroxyphenyl)pyruvate + L-Glutamate (R00734, EC 2.6.1.9). Catalysed by histidinol-phosphate aminotransferase: WY02_17355, WY02_27400, WY02_27905.

Further reactions
* Phosphoenolpyruvate + D-Erythrose 4-phosphate => 2-Dehydro-3-deoxy-D-arabino-heptonate 7-phosphate. Phosphoenolpyruvate + D-Erythrose 4-phosphate + H2O <=> 2-Dehydro-3-deoxy-D-arabino-heptonate 7-phosphate + Orthophosphate (R01826, EC 2.5.1.54). Catalysed by 3-deoxy-7-phosphoheptulonate synthase: WY02_06700, WY02_21140.
* 2-Dehydro-3-deoxy-D-arabino-heptonate 7-phosphate => 3-Dehydroquinate. 2-Dehydro-3-deoxy-D-arabino-heptonate 7-phosphate <=> 3-Dehydroquinate + Orthophosphate (R03083, EC 4.2.3.4). Catalysed by 3-dehydroquinate synthase: WY02_04020.
* 3-Dehydroquinate <=> 3-Dehydroshikimate. 3-Dehydroquinate <=> 3-Dehydroshikimate + H2O (R03084, EC 4.2.1.10). Catalysed by 3-dehydroquinate dehydratase II: WY02_14905.
* L-Arogenate => L-Phenylalanine. L-Arogenate <=> L-Phenylalanine + H2O + CO2 (R00691, EC 4.2.1.51, 4.2.1.91). Catalysed by cyclohexadienyl dehydratase: WY02_02700; prephenate dehydratase: WY02_16875.
* 3-Dehydroshikimate => 3,4-Dihydroxybenzoate. 3-Dehydroshikimate <=> 3,4-Dihydroxybenzoate + H2O (R01627, EC 4.2.1.118). Catalysed by 3-dehydroshikimate dehydratase: WY02_02030.
* Shikimate <=> 3-Dehydroshikimate. Shikimate + NAD+ <=> 3-Dehydroshikimate + NADH + H+ (R06847, EC 1.1.1.24). Catalysed by quinate/shikimate dehydrogenase (NAD+): WY02_02035.
* Indoleglycerol phosphate <=> Indole. Indoleglycerol phosphate <=> Indole + D-Glyceraldehyde 3-phosphate (R02340, EC 4.2.1.20). Catalysed by tryptophan synthase alpha chain: WY02_17775; tryptophan synthase beta chain: WY02_17770; tryptophan synthase beta chain: WY02_03790.
* Indole => L-Tryptophan. L-Serine + Indole <=> L-Tryptophan + H2O (R00674, EC 4.2.1.20). Catalysed by tryptophan synthase alpha chain: WY02_17775; tryptophan synthase beta chain: WY02_17770; tryptophan synthase beta chain: WY02_03790.
* Quinate <=> 3-Dehydroquinate. Quinate + NAD+ <=> 3-Dehydroquinate + NADH + H+ (R01872, EC 1.1.1.24). Catalysed by quinate/shikimate dehydrogenase (NAD+): WY02_02035.
